A KEGG organism pathway
Organism: Yersinia pestis Shasta (Prokaryotes > Bacteria > Enterobacteria > Yersinia)
Projected from a reference pathway through KEGG orthologs, so not all of it need apply to this organism.

Reactions
* 5-Fluoromuconolactone => 2-Maleylacetate. 5-Fluoromuconolactone + H2O <=> 2-Maleylacetate + Hydrofluoric acid (R08120, EC 3.1.1.45). Catalysed by carboxymethylenebutenolidase: BZ15_3929.
* 4-Fluoromuconolactone => 2-Maleylacetate. 4-Fluoromuconolactone + H2O <=> 2-Maleylacetate + Hydrofluoric acid (R08121, EC 3.1.1.45). Catalysed by carboxymethylenebutenolidase: BZ15_3929.

This pathway is Fluorobenzoate degradation - Yersinia pestis Shasta.
KEGG pathway ypv00364
Class: Metabolism > Xenobiotics biodegradation and metabolism
